Dioxin degradation in Streptomyces avermitilis (strain ATCC 31267 / DSM 46492 / JCM 5070 / NCIMB 12804 / NRRL 8165 / MA-4680)
Subsystem of Path2Models BMID000000141877, a genome-scale metabolic model of Streptomyces avermitilis (strain ATCC 31267 / DSM 46492 / JCM 5070 / NCIMB 12804 / NRRL 8165 / MA-4680). It holds 8 reactions and 18 genes.
The model assigns no subsystems; reactions are grouped by the KEGG pathway of their KEGG reaction, so a group may be only a fragment of its pathway. Arrows are two-way because the pipeline did not curate directions.

- H(+) + NADH(2-) + acetyl-CoA(4-) ⇌ CoA + acetaldehyde + NAD(+) in the intracellular. acetaldehyde:NAD+ oxidoreductase (CoA-acetylating) (EC 1.2.1.10), encoded by MetaCyc_GJU1_795_MONOMER or MetaCyc_GJU1_1194_MONOMER or MetaCyc_GJU1_1828_MONOMER or MetaCyc_GJU1_2295_MONOMER or MetaCyc_GJU1_2595_MONOMER or MetaCyc_GJU1_2626_MONOMER or MetaCyc_GJU1_3371_MONOMER or MetaCyc_GJU1_3372_MONOMER or MetaCyc_GJU1_3827_MONOMER or MetaCyc_GJU1_4704_MONOMER or MetaCyc_GJU1_5932_MONOMER or MetaCyc_GJU1_6470_MONOMER or MetaCyc_GJU1_6680_MONOMER or MetaCyc_GJU1_7273_MONOMER. KEGG R00228.
- H(+) + NADH(2-) + biphenyl + dioxygen ⇌ (1S,2R)-3-phenylcyclohexa-3,5-diene-1,2-diol + NAD(+) in the intracellular. biphenyl,NADH2:oxygen oxidoreductase (2,3-hydroxylating) (EC 1.14.12.18), encoded by SAVERM_RS32545 [SAV_6327] or SAVERM_RS35725 [SAV_6955]. KEGG R05263.
- H(+) + biphenyl + dioxygen + NADPH ⇌ (1S,2R)-3-phenylcyclohexa-3,5-diene-1,2-diol + NADP(+) in the intracellular. biphenyl,NADH:oxygen oxidoreductase (2,3-hydroxylating) (EC 1.14.12.18), encoded by SAVERM_RS32545 [SAV_6327] or SAVERM_RS35725 [SAV_6955]. KEGG R05264.
- H(+) + dioxygen + NADPH + 4-chlorobiphenyl ⇌ NADP(+) + (1S,2R)-3-(4-chlorophenyl)cyclohexa-3,5-diene-1,2-diol in the intracellular. R05262 (EC 1.14.12.18), encoded by SAVERM_RS32545 [SAV_6327] or SAVERM_RS35725 [SAV_6955]. KEGG R05262.
- H(+) + NADH(2-) + dioxygen + 4-chlorobiphenyl ⇌ (1S,2R)-3-(4-chlorophenyl)cyclohexa-3,5-diene-1,2-diol + NAD(+) in the intracellular. biphenyl,NADH:oxygen oxidoreductase (2,3-hydroxylating) (EC 1.14.12.18), encoded by SAVERM_RS32545 [SAV_6327] or SAVERM_RS35725 [SAV_6955]. KEGG R05261.
- H(+) + (3E)-2-oxohex-3-enedioate ⇌ CO(2) + 2-Hydroxy-2,4-pentadienoate in the intracellular. 4-Oxalocrotonate carboxy-lyase (EC 4.1.1.77), no gene assigned. KEGG R02602.
- H2O + 2-Hydroxy-2,4-pentadienoate ⇌ 4-hydroxy-2-oxopentanoate in the intracellular. R02601 (EC 4.2.1.-, 4.2.1.80), encoded by MetaCyc_GJU1_2713_MONOMER. KEGG R02601.
- H(+) + 2,6-Dioxo-6-phenylhexa-3-enoate ⇌ biphenyl-2,3-diol + dioxygen in the intracellular. Biphenyl-2,3-diol:oxygen 1,2-oxidoreductase (decyclizing) (EC 1.13.11.39), encoded by MetaCyc_GJU1_571_MONOMER. KEGG R03462.

Genes: SAVERM_RS32545, SAVERM_RS35725, MetaCyc_GJU1_795_MONOMER, MetaCyc_GJU1_1194_MONOMER, MetaCyc_GJU1_1828_MONOMER, MetaCyc_GJU1_2295_MONOMER, MetaCyc_GJU1_2595_MONOMER, MetaCyc_GJU1_2626_MONOMER, MetaCyc_GJU1_3371_MONOMER, MetaCyc_GJU1_3372_MONOMER, MetaCyc_GJU1_3827_MONOMER, MetaCyc_GJU1_4704_MONOMER, MetaCyc_GJU1_5932_MONOMER, MetaCyc_GJU1_6470_MONOMER, MetaCyc_GJU1_6680_MONOMER, MetaCyc_GJU1_7273_MONOMER, MetaCyc_GJU1_2713_MONOMER, MetaCyc_GJU1_571_MONOMER